One subsystem of mbry_add_from_modelseed_222 (xinlia/BuildGEM), a genome-scale metabolic model of Methylocystis bryophila: 4 reactions.
The model file names no subsystems; reactions are grouped by the subsystem or pathway that their identifiers have in BiGG, VMH, KEGG or MetaCyc, so a group may be only a fragment of its pathway.

1. glutarate-semialdehyde:NAD+ oxidoreductase, EC 1.2.1.20
   5-Oxopentanoate + H2O + NAD <-> Glutarate + NADH + 2 H+  (cytosol)

2. 4-Trimethylammoniobutanal:NAD+ 1-oxidoreductase, EC 1.2.1.3, 1.2.1.47
   4-Trimethylammoniobutanal + H2O + NAD -> gamma-butyrobetaine + NADH + 2 H+  (cytosol)

3. Butanoyl-CoA:acetoacetate CoA-transferase, EC 2.8.3.9
   Butyryl-CoA + Acetoacetate -> Butyrate + Acetoacetyl-CoA  (cytosol)

4. L-Lysine 2,3-aminomutase, EC 5.4.3.2
   L-Lysine -> L-beta-Lysine  (cytosol)

Subsystem: Lysine degradation